Pathway: JAK-STAT signaling pathway - Pteropus vampyrus (Indian flying fox)
KEGG pathway pgig04630
Organism: Pteropus vampyrus (Indian flying fox) (Eukaryotes > Animals > Mammals > Chiroptera)
The steps and any description are KEGG's general ones. This genome's genes are matched to them by orthology.
Class: Environmental Information Processing > Signal transduction

The Janus kinase/signal transducers and activators of transcription (JAK/STAT) pathway is one of a handful of pleiotropic cascades used to transduce a multitude of signals for development and homeostasis in animals, from humans to flies. In mammals, the JAK/STAT pathway is the principal signaling mechanism for a wide array of cytokines and growth factors. Following the binding of cytokines to their cognate receptor, STATs are activated by members of the JAK family of tyrosine kinases. Once activated, they dimerize and translocate to the nucleus and modulate the expression of target genes. In addition to the activation of STATs, JAKs mediate the recruitment of other molecules such as the MAP kinases, PI3 kinase etc. These molecules process downstream signals via the Ras-Raf-MAP kinase and PI3 kinase pathways which results in the activation of additional transcription factors.

[Interactions and regulation (reference wiring, genes placed by orthology)]
- IL2 group (IL2, IL4, IL7, IL9, IL21, 120590742 [TSLP]) activates the complex of IL2RA group (IL2RA, IL2RB, IL2RG, IL7R, IL9R, IL15RA, IL21R, CRLF2, 120620155 [IL4R]) + JAK1/JAK3.
- The complex of IL2RA group + JAK1/JAK3 activates STAT1 group (STAT1, STAT3, STAT6, 120611099 [STAT5A], 120611100 [STAT5B]) by phosphorylation.
- STAT1 group changes state to STAT1 group.
- STAT1 group induces expression of CISH, SOCS1 group (SOCS1, SOCS2, SOCS3, SOCS4, SOCS5, SOCS6, SOCS7), BCL2, BCL2L1, MCL1, PIM1, MYC, CCND1/CCND2/CCND3, CDKN1A, AOX1/120587516 [AOX]/120587729 [AOX] and 120589236 [GFAP].
- CISH inhibits STAT1 group, 120611099 [STAT5A]/120611100 [STAT5B], STAT1/STAT3/STAT6, STAT3, STAT3/STAT4, STAT3/120611099 [STAT5A]/120611100 [STAT5B], STAT1/STAT2 and STAT1/STAT3.
- STAT3 changes state to STAT3.
- STAT3 induces expression of CISH, SOCS1 group, BCL2, BCL2L1, MCL1, PIM1, MYC, CCND1/CCND2/CCND3, CDKN1A, AOX1/120587516 [AOX]/120587729 [AOX] and 120589236 [GFAP].
- SOCS1 group inhibits JAK1/JAK3, JAK2, the complex of JAK1/JAK2 + TYK2, the complex of JAK1/JAK3 + TYK2, the complex of JAK2 + TYK2, the complex of JAK1 + TYK2 and JAK1/JAK2.
- JAK1/JAK3 activates PTPN11/120614076 [PTPN11] and PIK3CB group (PIK3CB, PIK3CD, PIK3CA, PIK3R2, PIK3R1, 120620206 [PIK3R1_2_3]) by phosphorylation.
- PIK3CB group indirectly activates AKT2/AKT1/AKT3.
- AKT2/AKT1/AKT3 indirectly activates MTOR.
- The complex of JAK1/JAK3 + TYK2 activates PTPN11/120614076 [PTPN11] and PIK3CB group by phosphorylation.
- The complex of JAK1/JAK2 + TYK2 activates PTPN11/120614076 [PTPN11] and PIK3CB group by phosphorylation.
- JAK2 activates PTPN11/120614076 [PTPN11] and PIK3CB group by phosphorylation.
- The complex of JAK1 + TYK2 activates PTPN11/120614076 [PTPN11] and PIK3CB group by phosphorylation.
- The complex of JAK2 + TYK2 activates PTPN11/120614076 [PTPN11] and PIK3CB group by phosphorylation.
- JAK1/JAK2 activates PTPN11/120614076 [PTPN11] and PIK3CB group by phosphorylation.
- STAT1/STAT3/STAT6 changes state to STAT1/STAT3/STAT6.
- STAT1/STAT3/STAT6 induces expression of CISH, SOCS1 group, BCL2, BCL2L1, MCL1, PIM1, MYC, CCND1/CCND2/CCND3, CDKN1A, AOX1/120587516 [AOX]/120587729 [AOX] and 120589236 [GFAP].
- 120611099 [STAT5A]/120611100 [STAT5B] changes state to 120611099 [STAT5A]/120611100 [STAT5B].
- 120611099 [STAT5A]/120611100 [STAT5B] induces expression of CISH, SOCS1 group, BCL2, BCL2L1, MCL1, PIM1, MYC, CCND1/CCND2/CCND3, CDKN1A, AOX1/120587516 [AOX]/120587729 [AOX] and 120589236 [GFAP].
- STAT1/STAT2 changes state to STAT1/STAT2.
- STAT1/STAT2 induces expression of CISH, SOCS1 group, BCL2, BCL2L1, MCL1, PIM1, MYC, CCND1/CCND2/CCND3, CDKN1A, AOX1/120587516 [AOX]/120587729 [AOX] and 120589236 [GFAP].
- STAT3/120611099 [STAT5A]/120611100 [STAT5B] changes state to STAT3/120611099 [STAT5A]/120611100 [STAT5B].
- STAT3/120611099 [STAT5A]/120611100 [STAT5B] induces expression of CISH, SOCS1 group, BCL2, BCL2L1, MCL1, PIM1, MYC, CCND1/CCND2/CCND3, CDKN1A, AOX1/120587516 [AOX]/120587729 [AOX] and 120589236 [GFAP].
- STAT3/STAT4 changes state to STAT3/STAT4.
- STAT3/STAT4 induces expression of CISH, SOCS1 group, BCL2, BCL2L1, MCL1, PIM1, MYC, CCND1/CCND2/CCND3, CDKN1A, AOX1/120587516 [AOX]/120587729 [AOX] and 120589236 [GFAP].
- STAT1/STAT3 changes state to STAT1/STAT3.
- STAT1/STAT3 induces expression of CISH, SOCS1 group, BCL2, BCL2L1, MCL1, PIM1, MYC, CCND1/CCND2/CCND3, CDKN1A, AOX1/120587516 [AOX]/120587729 [AOX] and 120589236 [GFAP].
- STAT1/STAT3 changes state to STAT1/STAT3.
- STAT1/STAT3 induces expression of CISH, SOCS1 group, BCL2, BCL2L1, MCL1, PIM1, MYC, CCND1/CCND2/CCND3, CDKN1A, AOX1/120587516 [AOX]/120587729 [AOX] and 120589236 [GFAP].
- PTPN2 inhibits JAK1/JAK3, JAK2, the complex of JAK1/JAK2 + TYK2, the complex of JAK1/JAK3 + TYK2, the complex of JAK2 + TYK2, the complex of JAK1 + TYK2 and JAK1/JAK2 by dephosphorylation.
- PTPN6 inhibits JAK1/JAK3, JAK2, the complex of JAK1/JAK2 + TYK2, the complex of JAK1/JAK3 + TYK2, the complex of JAK2 + TYK2, the complex of JAK1 + TYK2 and JAK1/JAK2 by dephosphorylation.
- STAM2/STAM activates JAK1/JAK3, JAK2, the complex of JAK1/JAK2 + TYK2, the complex of JAK1/JAK3 + TYK2, the complex of JAK2 + TYK2, the complex of JAK1 + TYK2 and JAK1/JAK2.
- IL5/CSF2/120616659 [IL3] activates the complex of JAK2 + IL3RA group (IL3RA, IL5RA, CSF2RA, CSF2RB).
- The complex of JAK2 + IL3RA group activates 120611099 [STAT5A]/120611100 [STAT5B] by phosphorylation.
- IL6 group (IL6, IL11, IL27, IL31, OSM, LIF, CNTF, CLCF1, 120620072 [CTF1], 120620484 [CTF2]) activates the complex of JAK1/JAK2 + IL6R group (IL6R, IL6ST, IL13RA1, IL13RA2, IL27RA, IL31RA, OSMR, LIFR, CNTFR, 120620155 [IL4R]) + TYK2.
- The complex of JAK1/JAK2 + IL6R group + TYK2 activates STAT1/STAT3/STAT6 by phosphorylation.
- IL10 group (IL10, IL19, IL22, IL20, IL24, 120618000 [IL20]) activates the complex of IL10RA group (IL10RA, IL10RB, IL20RA, IL20RB, IL22RA1, IL22RA2) + JAK1/JAK3 + TYK2.
- The complex of IL10RA group + JAK1/JAK3 + TYK2 activates STAT3 by phosphorylation.
- PTPN2 inhibits STAT1 group, 120611099 [STAT5A]/120611100 [STAT5B], STAT1/STAT3/STAT6, STAT3, STAT3/STAT4, STAT3/120611099 [STAT5A]/120611100 [STAT5B], STAT1/STAT2 and STAT1/STAT3 by dephosphorylation.
- PIAS1 group (PIAS1, PIAS2, PIAS3, PIAS4) inhibits STAT1 group, 120611099 [STAT5A]/120611100 [STAT5B], STAT1/STAT3/STAT6, STAT3, STAT3/STAT4, STAT3/120611099 [STAT5A]/120611100 [STAT5B], STAT1/STAT2 and STAT1/STAT3.
- IL12A/IL12B/IL23A activates the complex of JAK2 + IL12RB1/IL12RB2/IL23R + TYK2.
- The complex of JAK2 + IL12RB1/IL12RB2/IL23R + TYK2 activates STAT3/STAT4 by phosphorylation.
- EPO group (EPO, PRL, THPO, CSF3, 120599971 [GH], 120601144 [LEP]) activates the complex of JAK2 + EPOR group (EPOR, GHR, PRLR, MPL, CSF3R, LEPR).
- The complex of JAK2 + EPOR group activates STAT3/120611099 [STAT5A]/120611100 [STAT5B] by phosphorylation.
- IFNB1 group (IFNB1, IFNE, IFNK, IFNL1, 120589528 [IFNA], 120589531 [IFNA], 120605312 [IFNA], 120606426 [IFNA], 120617124 [IFNA], 120595139 [IFNL2_3], 120595188 [IFNL2_3], 120595204 [IFNL2_3], 120584354 [IFNW], 120589525 [IFNW], 120589530 [IFNW], 120589532 [IFNW], 120589533 [IFNW], 120589534 [IFNW], 120589535 [IFNW], 120594047 [IFNW], 120594200 [IFNW], 120603418 [IFNW], 120617087 [IFNW], 120617088 [IFNW], 120617127 [IFNW]) activates the complex of JAK1 + IFNAR1 group (IFNAR1, IFNAR2, IFNLR1, IL10RB) + TYK2.
- The complex of JAK1 + IFNAR1 group + TYK2 activates STAT1/STAT2 by phosphorylation.
- EP300/120620322 [EP300] activates STAT1 group, 120611099 [STAT5A]/120611100 [STAT5B], STAT1/STAT3/STAT6, STAT3, STAT3/STAT4, STAT3/120611099 [STAT5A]/120611100 [STAT5B], STAT1/STAT2 and STAT1/STAT3.
- FHL1 ubiquitinates STAT1 group, 120611099 [STAT5A]/120611100 [STAT5B], STAT1/STAT3/STAT6, STAT3, STAT3/STAT4, STAT3/120611099 [STAT5A]/120611100 [STAT5B], STAT1/STAT2 and STAT1/STAT3.
- IFNG activates the complex of JAK1/JAK2 + IFNGR1/IFNGR2.
- The complex of JAK1/JAK2 + IFNGR1/IFNGR2 activates STAT1/STAT3 by phosphorylation.
- EGF/PDGFA/PDGFB activates the complex of JAK1/JAK2 + EGFR/PDGFRA/PDGFRB.
- The complex of JAK1/JAK2 + EGFR/PDGFRA/PDGFRB activates STAT1/STAT3 by phosphorylation.
- IRF9 binds STAT1/STAT2.
- The complex of GRB2 + PTPN11/120614076 [PTPN11] activates SOS2/SOS1.
- SOS2/SOS1 activates HRAS.
- HRAS activates RAF1.

[Genes]
- IL9 (120581152): interleukin-9 [K05432]
- PDGFRB (120581545): platelet-derived growth factor receptor beta isoform X1 [K05089; EC 2.7.10.1]
- IL5RA (120581941): interleukin-5 receptor subunit alpha [K05067]
- IL20RB (120582119): LOW QUALITY PROTEIN: interleukin-20 receptor subunit beta [K05137]
- PIK3CB (120582132): phosphatidylinositol 4,5-bisphosphate 3-kinase catalytic subunit beta isoform isoform X1 [K00922; EC 2.7.1.153]
- CISH (120582398): cytokine-inducible SH2-containing protein [K04701]
- JAK1 (120583126): tyrosine-protein kinase JAK1 [K11217; EC 2.7.10.2]
- LEPR (120583183): leptin receptor isoform X1 [K05062]
- IL23R (120583198): interleukin-23 receptor [K05065]
- IL12RB2 (120583199): interleukin-12 receptor subunit beta-2 isoform X1 [K05064]
- SOCS6 (120584111): suppressor of cytokine signaling 6 [K04699]
- 120584354: interferon tau-1-like [K05440]
- BCL2 (120584396): apoptosis regulator Bcl-2 [K02161]
- HRAS (120584662): GTPase HRas isoform X1 [K02833]
- CCND1 (120584714): G1/S-specific cyclin-D1 [K04503]
- CLCF1 (120584764): cardiotrophin-like cytokine factor 1 isoform X1 [K05421]
- PIAS3 (120585143): E3 SUMO-protein ligase PIAS3 isoform X1 [K16064; EC 2.3.2.-]
- MCL1 (120585206): induced myeloid leukemia cell differentiation protein Mcl-1 [K02539]
- IL2RG (120585387): cytokine receptor common subunit gamma [K05070]
- IL7 (120585527): interleukin-7 isoform X1 [K05431]
- MTOR (120585826): serine/threonine-protein kinase mTOR [K07203; EC 2.7.11.1]
- PIK3CD (120585845): LOW QUALITY PROTEIN: phosphatidylinositol 4,5-bisphosphate 3-kinase catalytic subunit delta isoform [K00922; EC 2.7.1.153]
- PIAS2 (120585874): E3 SUMO-protein ligase PIAS2 isoform X1 [K16063; EC 2.3.2.-]
- IL13RA1 (120586052): interleukin-13 receptor subunit alpha-1 [K05076]
- GHR (120586151): growth hormone receptor isoform X1 [K05080]
- OSMR (120586171): oncostatin-M-specific receptor subunit beta isoform X1 [K05057]
- LIFR (120586175): leukemia inhibitory factor receptor [K05058]
- IL7R (120586196): interleukin-7 receptor subunit alpha isoform X1 [K05072]
- PRLR (120586200): prolactin receptor [K05081]
- STAT1 (120587473): signal transducer and activator of transcription 1-alpha/beta [K11220]
- STAT4 (120587476): signal transducer and activator of transcription 4 isoform X1 [K11222]
- 120587516: aldehyde oxidase [K00157; EC 1.2.3.1]
- AOX1 (120587727): LOW QUALITY PROTEIN: aldehyde oxidase [K00157; EC 1.2.3.1]
- 120587729: aldehyde oxidase [K00157; EC 1.2.3.1]
- PDGFRA (120588066): platelet-derived growth factor receptor alpha isoform X1 [K04363; EC 2.7.10.1]
- PTPN2 (120588972): tyrosine-protein phosphatase non-receptor type 2 isoform X1 [K18026; EC 3.1.3.48]
- 120589236: glial fibrillary acidic protein isoform X1 [K05640]
- IL3RA (120589517): interleukin-3 receptor subunit alpha [K04737]
- 120589525: interferon tau-1-like [K05440]
- 120589528: interferon alpha-1-like [K05414]
- 120589530: interferon omega-1-like [K05440]
- 120589531: interferon alpha-5-like [K05414]
- 120589532: interferon tau-1-like [K05440]
- 120589533: interferon omega-2-like [K05440]
- 120589534: interferon tau-11-like [K05440]
- 120589535: interferon tau-1-like [K05440]
- 120590742: thymic stromal lymphopoietin [K05436]
- EGF (120591156): pro-epidermal growth factor [K04357]
- EPO (120591634): erythropoietin [K05437]
- IL6R (120592175): interleukin-6 receptor subunit alpha [K05055]
- CRLF2 (120592816): cytokine receptor-like factor 2 [K05078]
- THPO (120592937): thrombopoietin isoform X1 [K06854]
- CSF3R (120593303): granulocyte colony-stimulating factor receptor isoform X1 [K05061]
- 120594047: interferon tau-1-like [K05440]
- 120594200: interferon tau-1-like [K05440]
- IFNL1 (120595123): interferon lambda-1 [K05447]
- 120595139: interferon lambda-3-like [K22669]
- 120595188: interferon lambda-3-like [K22669]
- 120595204: interferon lambda-3-like [K22669]
- MYC (120595433): myc proto-oncogene protein [K04377]
- AKT2 (120595669): RAC-beta serine/threonine-protein kinase isoform X1 [K04456; EC 2.7.11.1]
- IL22RA1 (120596037): interleukin-22 receptor subunit alpha-1 [K05138]
- IFNLR1 (120596038): interferon lambda receptor 1 [K05140]
- CCND3 (120596338): G1/S-specific cyclin-D3 isoform X1 [K10152]
- CSF2RA (120596738): granulocyte-macrophage colony-stimulating factor receptor subunit alpha [K05066]
- PIK3CA (120596984): LOW QUALITY PROTEIN: phosphatidylinositol 4,5-bisphosphate 3-kinase catalytic subunit alpha isoform [K00922; EC 2.7.1.153]
- STAM2 (120597212): signal transducing adapter molecule 2 isoform X1 [K04705]
- PIM1 (120597543): serine/threonine-protein kinase pim-1 [K04702; EC 2.7.11.1]
- CDKN1A (120597553): cyclin-dependent kinase inhibitor 1 [K06625]
- IL11 (120598333): interleukin-11 isoform X1 [K05417]
- IFNAR1 (120598793): interferon alpha/beta receptor 1 [K05130]
- IFNGR2 (120598794): interferon gamma receptor 2 isoform X1 [K05133]
- IFNAR2 (120598866): interferon alpha/beta receptor 2 isoform X1 [K05131]
- IL10RB (120598868): interleukin-10 receptor subunit beta [K05135]
- IL12A (120598918): interleukin-12 subunit alpha [K05406]
- 120599971: somatotropin [K05438]
- SOCS3 (120600032): suppressor of cytokine signaling 3 [K04696]
- GRB2 (120600272): growth factor receptor-bound protein 2 [K04364]
- CNTF (120600855): ciliary neurotrophic factor [K05420]
- 120601144: leptin [K05424]
- OSM (120601898): oncostatin-M isoform X1 [K05418]
- LIF (120602000): leukemia inhibitory factor isoform X1 [K05419]
- IL6 (120602335): interleukin-6 isoform X1 [K05405]
- EGFR (120602477): epidermal growth factor receptor [K04361; EC 2.7.10.1]
- EP300 (120602971): histone acetyltransferase p300 isoform X1 [K04498; EC 2.3.1.48]
- PDGFB (120603004): platelet-derived growth factor subunit B isoform X1 [K17386]
- 120603418: interferon omega-1-like [K05440]
- BCL2L1 (120603516): bcl-2-like protein 1 isoform X1 [K04570]
- SOS2 (120604448): son of sevenless homolog 2 [K03099]
- PIAS1 (120604474): E3 SUMO-protein ligase PIAS1 isoform X1 [K04706; EC 2.3.2.-]
- IFNG (120604831): interferon gamma [K04687]
- IL22 (120604833): interleukin-22 [K05445]
- STAT2 (120604905): signal transducer and activator of transcription 2 isoform X1 [K11221]
- IL23A (120604919): interleukin-23 subunit alpha [K05426]
- STAT6 (120604938): signal transducer and activator of transcription 6 isoform X1 [K11225]
- 120605312: interferon alpha-4-like [K05414]
- IFNB1 (120605473): interferon beta [K05415]
- SOCS4 (120605611): suppressor of cytokine signaling 4 [K04697]
- PRL (120605617): prolactin [K05439]
- 120606426: interferon alpha-1-like [K05414]
- JAK3 (120606540): tyrosine-protein kinase JAK3 isoform X1 [K11218; EC 2.7.10.2]
- IL12RB1 (120606547): interleukin-12 receptor subunit beta-1 isoform X1 [K05063]
- PIK3R2 (120606549): phosphatidylinositol 3-kinase regulatory subunit beta [K02649]
- PTPN11 (120606707): tyrosine-protein phosphatase non-receptor type 11 [K07293; EC 3.1.3.48]
- SOCS2 (120607291): suppressor of cytokine signaling 2 [K04695]
- CCND2 (120607308): G1/S-specific cyclin-D2 isoform X1 [K10151]
- IL31RA (120608186): interleukin-31 receptor subunit alpha isoform X1 [K22630]
- IL6ST (120608187): interleukin-6 receptor subunit beta isoform X1 [K05060]
- PIK3R1 (120608247): phosphatidylinositol 3-kinase regulatory subunit alpha isoform X1 [K02649]
- IRF9 (120608511): interferon regulatory factor 9 isoform X1 [K04693]
- IL2RA (120609005): interleukin-2 receptor subunit alpha [K05068]
- IL15RA (120609702): interleukin-15 receptor subunit alpha [K05074]
- EPOR (120610825): erythropoietin receptor isoform X1 [K05079]
- TYK2 (120610872): non-receptor tyrosine-protein kinase TYK2 [K11219; EC 2.7.10.2]
- 120611099: signal transducer and activator of transcription 5A [K11223]
- 120611100: signal transducer and activator of transcription 5B [K11224]
- STAT3 (120611101): signal transducer and activator of transcription 3 isoform X1 [K04692]
- SOCS7 (120611223): suppressor of cytokine signaling 7 isoform X1 [K04699]
- CSF3 (120611309): granulocyte colony-stimulating factor [K05423]
- PTPN6 (120611673): tyrosine-protein phosphatase non-receptor type 6 isoform X1 [K05697; EC 3.1.3.48]
- FHL1 (120612486): four and a half LIM domains protein 1 isoform X1 [K14365]
- CNTFR (120612897): ciliary neurotrophic factor receptor subunit alpha isoform X1 [K05059]
- AKT1 (120613959): RAC-alpha serine/threonine-protein kinase isoform X1 [K04456; EC 2.7.11.1]
- 120614076: tyrosine-protein phosphatase non-receptor type 11-like isoform X1 [K07293; EC 3.1.3.48]
- IL12B (120614142): interleukin-12 subunit beta [K05425]
- STAM (120614647): signal transducing adapter molecule 1 [K04705]
- IL2RB (120614851): LOW QUALITY PROTEIN: interleukin-2 receptor subunit beta [K05069]
- CSF2RB (120614857): cytokine receptor common subunit beta isoform X1 [K04738]
- PIAS4 (120615378): E3 SUMO-protein ligase PIAS4 isoform X1 [K16065; EC 2.3.2.27]
- IL13RA2 (120615745): interleukin-13 receptor subunit alpha-2 isoform X1 [K05077]
- IFNGR1 (120615773): interferon gamma receptor 1 isoform X1 [K05132]
- IL20RA (120615775): interleukin-20 receptor subunit alpha isoform X1 [K05136]
- IL22RA2 (120615776): interleukin-22 receptor subunit alpha-2 [K05139]
- PDGFA (120615920): platelet-derived growth factor subunit A isoform X1 [K04359]
- IL31 (120616056): interleukin-31 [K22631]
- IL21 (120616223): interleukin-21 [K05434]
- IL2 (120616276): interleukin-2 [K05429]
- IL5 (120616515): interleukin-5 [K05428]
- CSF2 (120616524): granulocyte-macrophage colony-stimulating factor [K05427]
- 120616659: interleukin-3-like [K04736]
- IL4 (120616686): interleukin-4 [K05430]
- 120617087: interferon tau-1-like [K05440]
- 120617088: interferon tau-1-like [K05440]
- IFNK (120617097): interferon kappa [K05441]
- IFNE (120617123): interferon epsilon isoform X1 [K05442]
- 120617124: interferon alpha-1-like [K05414]
- 120617127: interferon omega-2-like [K05440]
- IL24 (120617926): interleukin-24 [K22668]
- IL20 (120617928): interleukin-20 [K22667]
- IL19 (120617930): interleukin-19 isoform X1 [K05444]
- 120618000: interleukin-20-like [K22667]
- IL10 (120618001): interleukin-10 isoform X1 [K05443]
- IL27RA (120618494): interleukin-27 receptor subunit alpha isoform X1 [K19598]
- JAK2 (120619063): tyrosine-protein kinase JAK2 [K04447; EC 2.7.10.2]
- AKT3 (120619079): RAC-gamma serine/threonine-protein kinase isoform X1 [K04456; EC 2.7.11.1]
- MPL (120619275): thrombopoietin receptor [K05082]
- 120620072: cardiotrophin-1-like isoform X1 [K05422]
- IL27 (120620133): interleukin-27 subunit alpha isoform X1 [K22629]
- 120620155: interleukin 4 receptor [K05071]
- 120620206: phosphoinositide-3-kinase regulatory subunit alpha/beta/delta [K02649]
- 120620322: LOW QUALITY PROTEIN: CREB-binding protein [K04498; EC 2.3.1.48]
- SOCS1 (120620390): suppressor of cytokine signaling 1 [K04694]
- 120620484: cardiotrophin-2-like [K24382]
- IL21R (120620493): interleukin-21 receptor [K05075]
- IL9R (120620495): interleukin-9 receptor [K05073]
- RAF1 (120621476): RAF proto-oncogene serine/threonine-protein kinase isoform X1 [K04366; EC 2.7.11.1]
- SOCS5 (120621682): suppressor of cytokine signaling 5 [K04698]
- SOS1 (120621751): son of sevenless homolog 1 isoform X1 [K03099]
- IL10RA (120622040): interleukin-10 receptor subunit alpha isoform X1 [K05134]

[Related pathways]
- MAPK signaling pathway; Cytokine-cytokine receptor interaction; Cell cycle; Ubiquitin mediated proteolysis; PI3K-Akt signaling pathway; Apoptosis
